One subsystem of Lactobacillus sakei strain RI-404 (Tjmoutinho/Lactobacillus), a genome-scale metabolic model of Latilactobacillus sakei: 4 reactions and 2 genes.
The model file names no subsystems; reactions are grouped by the subsystem or pathway that their identifiers have in BiGG, VMH, KEGG or MetaCyc, so a group may be only a fragment of its pathway.

- Acetyl-CoA + Propionyl-CoA <-> CoA + 2-Methylacetoacetyl-CoA in the cytosol. acetyl-CoA:propanoyl-CoA 2-C-acetyltransferase (EC 2.3.1.16, 2.3.1.9), encoded by 1599__SBML_DOT(SBML_DOT__peg_._664.
- NADH + H+ + 2-Methylacetoacetyl-CoA -> NAD + 2-methyl-3-hydroxy-butyryl-CoA in the cytosol. (2S,3S)-3-hydroxy-2-methylbutanoyl-CoA:NAD+ oxidoreductase (EC 1.1.1.178, 1.1.1.35), no gene assigned.
- 2-methyl-3-hydroxy-butyryl-CoA -> H2O + Tiglyl-CoA in the cytosol. (2S,3S)-3-Hydroxy-2-methylbutanoyl-CoA hydro-liase (EC 4.2.1.17), no gene assigned.
- 2-Oxoglutarate + L-Leucine -> L-Glutamate + 4MOP in the cytosol. L-Leucine:2-oxoglutarate aminotransferase (EC 2.6.1.42, 2.6.1.6, 2.6.1.67), no gene assigned.

Genes: 1599__SBML_DOT, SBML_DOT__peg_._664

Subsystem: Valine, leucine and isoleucine degradation